Glutamate metabolism in an organism or community that the file does not name
Subsystem of Automatically generated model for Zebrafish-Brain-het - Zebrafish-Brain-het (SimonLammmm/ad-pd-retinoid), a genome-scale metabolic model of an organism or community that the file does not name. It holds 8 reactions.
The model file names no subsystems; reactions are grouped by the subsystem or pathway that their identifiers have in BiGG, VMH, KEGG or MetaCyc, so a group may be only a fragment of its pathway.

reaction | equation | compartment | EC | gene rule | PMID
L-Glutamine amidohydrolase [mitochondria] | H2O + L-Glutamine => Ammonia + L-Glutamate | mitochondrial matrix | 3.5.1.2 | - | -
L-Glutamate:NADP+ oxidoreductase (deaminating) [mitochondria] | H2O + NADP+ + L-Glutamate => NADPH + Ammonia + 2-Oxoglutarate + H+ | mitochondrial matrix | 1.4.1.3 | - | -
4-aminobutanoate:2-oxoglutarate aminotransferase [mitochondria] | 2-Oxoglutarate + 4-Aminobutanoate <=> L-Glutamate + Succinic semialdehyde | mitochondrial matrix | 2.6.1.19 | - | -
Succinate-semialdehyde:NAD+ oxidoreductase [mitochondria] | H2O + NAD+ + Succinic semialdehyde => NADH + Succinate + H+ | mitochondrial matrix | 1.2.1.24 | - | -
(S)-1-pyrroline-5-carboxylate:NAD+ oxidoreductase [mitochondria] | 2 H2O + NAD+ + 1-Pyrroline-5-carboxylate => NADH + L-Glutamate + H+ | mitochondrial matrix | 1.5.1.12 | - | -
L-Glutamate:ammonia ligase (ADP-forming) [cytosol] | ATP + Ammonia + L-Glutamate => ADP + Phosphate + L-Glutamine | cytoplasm | 6.3.1.2 | - | -
L-Glutamine amidohydrolase [cytosol] | H2O + L-Glutamine => Ammonia + L-Glutamate | cytoplasm | 6.3.5.5, 6.3.5.4 | - | -
L-glutamate 1-carboxy-lyase (4-aminobutanoate-forming) [plasma membrane] | L-Glutamate + H+ => CO2 + 4-Aminobutanoate | cytoplasm | 4.1.1.15 | - | -